GCA_002925905.1 (dienerlab/2026_strain_course): catechol degradation to beta-ketoadipate
Organism: an organism or community that the file does not name
22 reactions and 3 genes.

reaction | equation | compartment | EC | gene rule | PMID
rxn00588_c0: Catechol:oxygen 1,2-oxidoreductase(decyclizing) | O2 + Catechol -> 2 H+ + cis,cis-Muconate | cytosol | 1.13.11.1 | PRDB01000007_1_122 | -
rxn02782_c0: 2,5-Dihydro-5-oxofuran-2-acetate lyase (decyclizing) | Muconolactone <-> H+ + cis,cis-Muconate | cytosol | 5.5.1.1 | PRDB01000007_1_120 | -
rxn12678_c0: muconate cycloisomerase | H+ + cis,cis-Muconate <-> mucolactone | cytosol | 5.5.1.1 | PRDB01000007_1_120 | -
rxn12679_c0: mucolactone isomerase | mucolactone <-> 3-oxoadipate-enol-lactone | cytosol | 5.3.3.4 | - | -
rxn02144_c0: 4-Carboxymethylbut-3-en-4-olide enol-lactonohydrolase | H2O + 3-oxoadipate-enol-lactone -> H+ + 3-Oxoadipate | cytosol | 3.1.1.24 | PRDB01000006_1_124 | -
rxn02971_c0: 5-oxo-2,5-dihydrofuran-2-acetate delta3-delat2-isomerase | Muconolactone <-> 3-oxoadipate-enol-lactone | cytosol | 5.3.3.4 | - | -
rxn15642_c0: (S)-5-oxo-2,5-dihydrofuran-2-acetate delta3-delat2-isomerase | (+)-Muconolactone <-> 3-oxoadipate-enol-lactone | cytosol | 5.3.3.4 | - | -
rxn15641_c0: 2,5-Dihydro-5-oxofuran-2-acetate lyase (decyclizing) | H+ + cis,cis-Muconate <-> (+)-Muconolactone | cytosol | 5.5.1.1 | PRDB01000007_1_120 | -
rxn02969_c0: rxn02969 | O2 + 4-Chlorocatechol -> 2 H+ + 3-Chloro-cis,cis-muconate | cytosol | 1.13.11.1 | PRDB01000007_1_122 | -
rxn03691_c0: rxn03691 | H+ + 3-Chloro-cis,cis-muconate <-> CO2 + Cl- + Protoanemonin | cytosol | 5.5.1.1 | PRDB01000007_1_120 | -
rxn03097_c0: 2-Hydroxy-2-hydropyrone-4,6-dicarboxylate lyase (decyclizing) | 4-Carboxy-2-hydroxymuconate semialdehyde -> 2-Hydroxy-2-hydropyrone-4,6-dicarboxylate | cytosol | 5.5.1.1 | PRDB01000007_1_120 | -
rxn03611_c0: 4-Methylcatechol:oxygen 1,2-oxidoreductase(decyclizing) | O2 + 4-Methylcatechol -> 2 H+ + 3-Methyl-cis,cis-muconate | cytosol | 1.13.11.1 | PRDB01000007_1_122 | -
rxn03612_c0: 4-Methylmuconolactone lyase (decyclizing) | 4-Methylmuconolactone <-> H+ + 3-Methyl-cis,cis-muconate | cytosol | 5.5.1.1 | PRDB01000007_1_120 | -
rxn16091_c0: muconate cycloisomerase | H+ + 3-Methyl-cis,cis-muconate <-> 3-Methylmuconolactone | cytosol | 5.5.1.1 | PRDB01000007_1_120 | -
rxn16087_c0: 3-methyl-5-oxo-2,5-dihydrofuran-2-acetate delta3-delat2-isomerase | 3-Methylmuconolactone <-> 4-Methyl-3-oxoadipate-enol-lactone | cytosol | 5.3.3.4 | - | -
rxn16088_c0: R09226 | H2O + 4-Methyl-3-oxoadipate-enol-lactone -> H+ + 4-Methyl-3-oxoadipate | cytosol | 3.1.1.24 | PRDB01000006_1_124 | -
rxn04648_c0: catechol:oxygen 1,2-oxidoreductase | O2 + 3,4,6-Trichlorocatechol -> 2 H+ + 2,3,5-Trichloro-cis,cis-muconate | cytosol | 1.13.11.1 | PRDB01000007_1_122 | -
rxn04654_c0: catechol:oxygen 1,2-oxidoreductase | O2 + 3-Chlorocatechol -> 2 H+ + 2-Chloro-cis,cis-muconate | cytosol | 1.13.11.1 | PRDB01000007_1_122 | -
rxn07902_c0: 3-fluorocatechol:oxygen 1,2-oxidoreductase | O2 + 3-Fluorocatechol -> 2 H+ + 2-Fluoro-cis,cis-muconate | cytosol | 1.13.11.1 | PRDB01000007_1_122 | -
rxn07903_c0: 4-fluorocatechol:oxygen 1,2-oxidoreductase | O2 + 4-Fluorocatechol -> 2 H+ + 3-Fluoro-cis,cis-muconate | cytosol | 1.13.11.1 | PRDB01000007_1_122 | -
rxn07904_c0: 4-fluoromuconolactone lyase (decyclizing) | H+ + 3-Fluoro-cis,cis-muconate <-> 4-Fluoromuconolactone | cytosol | 5.5.1.1 | PRDB01000007_1_120 | -
rxn15996_c0: tetrachlorocatechol:oxygen 1,2-oxidoreductase | O2 + Tetrachloro-1,2-benzenediol -> H+ + Tetrachloro-cis,cis-muconate | cytosol | 1.13.11.1 | PRDB01000007_1_122 | -